One subsystem of Path2Models BMID000000141504, a genome-scale metabolic model of Francisella tularensis subsp. holarctica (strain OSU18): 8 reactions and 7 genes.
The model assigns no subsystems; reactions are grouped by the KEGG pathway of their KEGG reaction, so a group may be only a fragment of its pathway. Arrows are two-way because the pipeline did not curate directions.

reaction | equation | compartment | EC | gene rule | PMID
R07765 | H(+) + NADH(2-) + (2E)-Octadecenoyl-[acp] <-> Octadecanoyl-[acyl-carrier protein] + NAD(+) | intracellular | 1.3.1.93 | FTH_1403 | -
Acyl-[acyl-carrier-protein],hydrogen-donor:oxygen oxidoreductase | Oleoyl-[acyl-carrier protein] + 2 H2O + an oxidized electron acceptor <-> Octadecanoyl-[acyl-carrier protein] + AH2 + dioxygen | intracellular | 1.14.19.2 | FTH_1679 | -
steroyl-CoA,hydrogen-donor:oxygen oxidoreductase | 2 H(+) + 2 ferrocytochrome b5 + stearoyl-CoA(4-) + dioxygen <-> 2 ferricytochrome b5 + 2 H2O + oleoyl-CoA(4-) | intracellular | 1.14.19.1 | FTH_1679 | -
R07764 | H2O + (2E)-Octadecenoyl-[acp] <-> 3-Hydroxyoctadecanoyl-[acp] | intracellular | 4.2.1.134 | FTH_0540 | -
R07763 | H(+) + 3-Oxostearoyl-[acp] + NADPH <-> 3-Hydroxyoctadecanoyl-[acp] + NADP(+) | intracellular | 1.1.1.100 | FTH_1114 | -
R07759 | H(+) + 3-oxooctadecanoyl-CoA(4-) + NADPH <-> 3-hydroxyoctadecanoyl-CoA(4-) + NADP(+) | intracellular | 1.1.1.-, 1.1.1.211, 1.1.1.330 | FTH_1114 | -
R07762 | CO(2) + 3-Oxostearoyl-[acp] + holo-[acyl-carrier protein] <-> carboxyacetyl-[acyl-carrier protein] + palmitoyl-[acyl-carrier protein] | intracellular | 2.3.1.179, 2.3.1.199, 2.3.1.41 | FTH_1112 | -
Palmitoyl-CoA hydrolase | H2O + palmitoyl-CoA <-> H(+) + palmitate + CoA | intracellular | 3.1.2.2, 3.1.2.22 | FTH_0586 or FTH_0692 | -

Genes: FTH_1403, FTH_0540, FTH_1112, FTH_1114, FTH_1679, FTH_0586, FTH_0692

Subsystem: Biosynthesis of unsaturated fatty acids